One subsystem of AGORA 1.03 Escherichia coli O157:H7 str. Sakai, a genome-scale metabolic model of Escherichia coli O157:H7 str. Sakai: 23 reactions and 26 genes.

1. aspartate kinase, irreversible
   L-aspartate(1-) + ATP => 4-Phospho-L-aspartate + ADP  (cytosol)
   Genes: 386585.9.peg.5092 or 386585.9.peg.5228 or 386585.9.peg.5351 or 386585.9.peg.99

2. aspartate-semialdehyde dehydrogenase, EC 1.2.1.11
   L-Aspartate 4-semialdehyde + NADP+ + phosphate <=> 4-Phospho-L-aspartate + H+ + NADPH  (cytosol)
   Genes: 386585.9.peg.4469

3. Choline sulfate sulfohydrolase, EC 3.1.6.6
   Choline sulfate + H2O => Choline + H+ + sulfate  (cytosol)
   Genes: 386585.9.peg.1060 or 386585.9.peg.4825

4. choline dehydrogenase, EC 1.1.1, 1.1.1.1
   Choline + NAD+ => betaine aldehyde + H+ + NADH  (cytosol)
   Genes: 386585.9.peg.449

5. betaine-aldehyde dehydrogenase, EC 1.2.1.8
   betaine aldehyde + H2O + NAD+ => glycine betaine + 2 H+ + NADH  (cytosol)
   Genes: 386585.9.peg.450

6. betaine-aldehyde dehydrogenase, EC 1.2.1.8
   betaine aldehyde + H2O + NADP+ => glycine betaine + 2 H+ + NADPH  (cytosol)
   Genes: 386585.9.peg.450

7. homoserine dehydrogenase (NADH)
   L-homoserine + NAD+ <=> L-Aspartate 4-semialdehyde + H+ + NADH  (cytosol)
   Genes: 386585.9.peg.5092 or 386585.9.peg.99

8. homoserine dehydrogenase (NADPH), EC 1.1.1.3
   L-homoserine + NADP+ <=> L-Aspartate 4-semialdehyde + H+ + NADPH  (cytosol)
   Genes: 386585.9.peg.5092 or 386585.9.peg.99

9. homoserine kinase, EC 2.7.1.39
   ATP + L-homoserine => ADP + H+ + O-phosphonato-L-homoserine(2-)  (cytosol)
   Genes: 386585.9.peg.100 or 386585.9.peg.1811

10. Threonine Synthase, EC 4.2.3.1
   H2O + O-phosphonato-L-homoserine(2-) => phosphate + L-threonine  (cytosol)
   Genes: 386585.9.peg.101

11. Threonine aldolase
   L-threonine => acetaldehyde + Glycine  (cytosol)
   Genes: 386585.9.peg.1072

12. glycine-cleavage complex, EC 1.4.4.2
   Glycine + H+ + Lipoylprotein => S-Aminomethyldihydrolipoylprotein + CO2  (cytosol)
   Genes: 386585.9.peg.3939

13. glycine cleavage complex, EC 2.1.2.10
   S-Aminomethyldihydrolipoylprotein + 5,6,7,8-Tetrahydrofolate => Dihydrolipolprotein + 5,10-Methylenetetrahydrofolate + Ammonium  (cytosol)
   Genes: 386585.9.peg.3940 and 386585.9.peg.3941

14. glycine-cleavage complex, EC 1.8.1.4
   Dihydrolipolprotein + NAD+ => H+ + Lipoylprotein + NADH  (cytosol)
   Genes: 386585.9.peg.218 or (386585.9.peg.3939 and 386585.9.peg.3940)

15. Glycine Hydroxymethyltransferase, Reversible, EC 2.1.2.1
   L-serine + 5,6,7,8-Tetrahydrofolate <=> Glycine + H2O + 5,10-Methylenetetrahydrofolate  (cytosol)
   Genes: 386585.9.peg.3570

16. glycine C-acetyltransferase, EC 2.3.1.29, 2.3.1.37
   Acetyl-CoA + Glycine <=> L-2-amino-3-oxobutanoic acid + CoA  (cytosol)
   Genes: 386585.9.peg.4711

17. L-2-amino-3-oxobutanoate decarboxylation (spontaneous), EC 1.1.1.381
   L-2-amino-3-oxobutanoic acid + H+ => ammonioacetone + CO2  (cytosol)

18. L-threonine dehydrogenase, EC 1.1.1.103
   NAD+ + L-threonine => L-2-amino-3-oxobutanoic acid + H+ + NADH  (cytosol)
   Genes: 386585.9.peg.4710

19. L-Threonine Deaminase, EC 4.3.1.19
   L-threonine => 2-Oxobutanoate + Ammonium  (cytosol)
   Genes: 386585.9.peg.4171 or 386585.9.peg.4911

20. 3-Phospho-D-glycerateNAD+ 2-oxidoreductase
   3-Phospho-D-glycerate + NAD+ <=> 3-phosphonatooxypyruvate(3-) + H+ + NADH  (cytosol)
   Genes: 386585.9.peg.3948

21. Phosphoserine Transaminase, EC 2.6.1.52
   3-phosphonatooxypyruvate(3-) + L-glutamate(1-) => 2-Oxoglutarate + O-Phospho-L-serine  (cytosol)
   Genes: 386585.9.peg.1109

22. Phosphoserine Phosphatase (L-Serine), EC 3.1.3.3
   H2O + O-Phospho-L-serine => phosphate + L-serine  (cytosol)
   Genes: 386585.9.peg.5593

23. d_Serine deaminase, EC 4.3.1.18
   D-serine => Ammonium + pyruvate  (cytosol)
   Genes: 386585.9.peg.3389

Subsystem: Glycine, serine, alanine, and threonine metabolism